. (ModelSEED/MicrobiomeNotebooks): Fatty acid biosynthesis
Organism: Parabacteroides sp. D13
38 reactions and 39 genes.
The model file names no subsystems; reactions are grouped by the subsystem or pathway that their identifiers have in BiGG, VMH, KEGG or MetaCyc, so a group may be only a fragment of its pathway.

reaction | equation | compartment | EC | gene rule | PMID
(3R)-3-Hydroxybutanoyl-[acyl-carrier-protein] hydro-lyase | (R)-3-Hydroxyoctanoyl-[acyl-carrier protein] <-> H2O + (2E)-Octenoyl-[acp] | cytosol | 2.3.1.85, 2.3.1.86, 4.2.1.58 | LOJHAC_13585 | -
Octanoyl-[acyl-carrier protein]:malonyl-CoA C-acyltransferase(decarboxylating, oxoacyl- and enoyl-reducing) | NADH + H+ + (2E)-Octenoyl-[acp] -> NAD + Octanoyl-ACP | cytosol | 1.3.1.9, 2.3.1.86 | LOJHAC_20355 | -
fatty-acyl-ACP hydrolase | H2O + Octanoyl-ACP -> H+ + octanoate + ACP | cytosol | 3.1.2.-, 3.1.2.14 | LOJHAC_13390 | -
[Acyl-carrier-protein] acetyltransferase | CoA + H+ + hexadecanoyl-acp <-> Palmitoyl-CoA + ACP | cytosol | - | LOJHAC_06085 | -
Malonyl-CoA:[acyl-carrier-protein] S-malonyltransferase | H+ + Malonyl-CoA + ACP <-> CoA + Malonyl-acyl-carrierprotein- | cytosol | 2.3.1.39, 2.3.1.85, 2.3.1.86 | (LOJHAC_00630 or LOJHAC_00655 or LOJHAC_12080 or LOJHAC_17170 or LOJHAC_21740 or LOJHAC_21760 or LOJHAC_21820 or LOJHAC_21845 or LOJHAC_22925) and LOJHAC_06085 | -
butyryl-[acyl-carrier protein]:malonyl-[acyl-carrier-protein] C-acyltransferase (decarboxylating) | Butyryl-ACP + Malonyl-acyl-carrierprotein- -> CO2 + 3-Oxohexanoyl-[acp] + ACP | cytosol | 2.3.1.179, 2.3.1.180, 2.3.1.41 | LOJHAC_00635 or LOJHAC_00645 or LOJHAC_09090 or LOJHAC_15130 or LOJHAC_21745 or LOJHAC_21825 or LOJHAC_21850 or LOJHAC_17175 | -
(3R)-3-Hydroxyhexanoyl-[acyl-carrier-protein]:NADP+ oxidoreductase | NADP + D-3-Hydroxyhexanoyl-[acp] <-> NADPH + 3-Oxohexanoyl-[acp] | cytosol | 1.1.1.100, 2.3.1.85, 2.3.1.86 | LOJHAC_09085 or LOJHAC_09085 or LOJHAC_00640 or LOJHAC_21830 or LOJHAC_22935 | -
acetyl-CoA:[acyl-carrier-protein] S-acetyltransferase | Acetyl-CoA + ACP <-> CoA + Acetyl-ACP | cytosol | 2.3.1.179, 2.3.1.180, 2.3.1.38 | LOJHAC_00630 or LOJHAC_00655 or LOJHAC_12080 or LOJHAC_17170 or LOJHAC_21740 or LOJHAC_21760 or LOJHAC_21820 or LOJHAC_21845 or LOJHAC_22925 | -
Acyl-[acyl-carrier-protein]:malonyl-[acyl-carrier-protein] C-acyltransferase (decarboxylating) | Malonyl-acyl-carrierprotein- + Acetyl-ACP -> CO2 + Acetoacetyl-ACP + ACP | cytosol | 2.3.1.179, 2.3.1.180, 2.3.1.41 | LOJHAC_00635 or LOJHAC_00645 or LOJHAC_09090 or LOJHAC_15130 or LOJHAC_21745 or LOJHAC_21825 or LOJHAC_21850 or LOJHAC_17175 | -
(3R)-3-Hydroxybutanoyl-[acyl-carrier protein]:NADP+ oxidoreductase | NADP + (R)-3-Hydroxybutanoyl-[acyl-carrier protein] <-> NADPH + Acetoacetyl-ACP | cytosol | 1.1.1.100, 2.3.1.85, 2.3.1.86 | LOJHAC_09085 or LOJHAC_09085 or LOJHAC_00640 or LOJHAC_21830 or LOJHAC_22935 | -
hexanoyl-[acyl-carrier protein]:malonyl-[acyl-carrier-protein] C-acyltransferase (decarboxylating) | H+ + Hexanoyl-ACP + Malonyl-acyl-carrierprotein- -> CO2 + 3-oxooctanoyl-acp + ACP | cytosol | 2.3.1.179, 2.3.1.180, 2.3.1.41 | LOJHAC_00635 or LOJHAC_00645 or LOJHAC_09090 or LOJHAC_15130 or LOJHAC_21745 or LOJHAC_21825 or LOJHAC_21850 or LOJHAC_17175 | -
(3R)-3-Hydroxyoctanoyl-[acyl-carrier-protein]:NADP+ oxidoreductase | NADP + (R)-3-Hydroxyoctanoyl-[acyl-carrier protein] <-> NADPH + H+ + 3-oxooctanoyl-acp | cytosol | 1.1.1.100, 2.3.1.85, 2.3.1.86 | LOJHAC_09085 or LOJHAC_09085 or LOJHAC_00640 or LOJHAC_21830 or LOJHAC_22935 | -
FabH | Acetyl-CoA + Malonyl-acyl-carrierprotein- -> CoA + CO2 + Acetoacetyl-ACP | cytosol | 2.3.1.180 | LOJHAC_00635 or LOJHAC_00645 or LOJHAC_09090 or LOJHAC_15130 or LOJHAC_21745 or LOJHAC_21825 or LOJHAC_21850 | -
Decanoyl-[acyl-carrier protein]:malonyl-[acyl-carrier-protein] C-acyltransferase (decarboxylating) | Decanoyl-ACP + Malonyl-acyl-carrierprotein- -> CO2 + 3-oxododecanoyl-acp + ACP | cytosol | 2.3.1.179, 2.3.1.180, 2.3.1.41 | LOJHAC_00635 or LOJHAC_00645 or LOJHAC_09090 or LOJHAC_15130 or LOJHAC_21745 or LOJHAC_21825 or LOJHAC_21850 or LOJHAC_17175 | -
(3R)-3-Hydroxydodecanoyl-[acyl-carrier-protein]:NADP+ oxidoreductase | NADP + D-3-Hydroxydodecanoyl-[acp] <-> NADPH + 3-oxododecanoyl-acp | cytosol | 1.1.1.100, 2.3.1.85, 2.3.1.86 | LOJHAC_09085 or LOJHAC_09085 or LOJHAC_00640 or LOJHAC_21830 or LOJHAC_22935 | -
dodecanoyl-[acyl-carrier-protein]:malonyl-[acyl-carrier-protein] C-acyltransferase (decarboxylating) | Dodecanoyl-ACP + Malonyl-acyl-carrierprotein- -> CO2 + 3-oxotetradecanoyl-acp + ACP | cytosol | 2.3.1.179, 2.3.1.180, 2.3.1.41 | LOJHAC_00635 or LOJHAC_00645 or LOJHAC_09090 or LOJHAC_15130 or LOJHAC_21745 or LOJHAC_21825 or LOJHAC_21850 or LOJHAC_17175 | -
(3R)-3-Hydroxytetradecanoyl-[acyl-carrier-protein]:NADP+ oxidoreductase | NADP + HMA <-> NADPH + 3-oxotetradecanoyl-acp | cytosol | 1.1.1.100, 2.3.1.85, 2.3.1.86 | LOJHAC_09085 or LOJHAC_09085 or LOJHAC_00640 or LOJHAC_21830 or LOJHAC_22935 | -
Tetradecanoyl-[acyl-carrier protein]:malonyl-[acyl-carrier-protein] C-acyltransferase (decarboxylating) | Myristoyl-ACP + Malonyl-acyl-carrierprotein- -> CO2 + 3-oxohexadecanoyl-acp + ACP | cytosol | 2.3.1.179, 2.3.1.180, 2.3.1.41 | LOJHAC_00635 or LOJHAC_00645 or LOJHAC_09090 or LOJHAC_15130 or LOJHAC_21745 or LOJHAC_21825 or LOJHAC_21850 or LOJHAC_17175 | -
(3R)-3-Hydroxypalmitoyl-[acyl-carrier-protein]:NADP+ oxidoreductase | NADP + R-3-hydroxypalmitoyl-acyl-carrierprotein- <-> NADPH + 3-oxohexadecanoyl-acp | cytosol | 1.1.1.100, 2.3.1.85, 2.3.1.86 | LOJHAC_09085 or LOJHAC_09085 or LOJHAC_00640 or LOJHAC_21830 or LOJHAC_22935 | -
Octanoyl-[acyl-carrier protein]:malonyl-[acyl-carrier-protein] C-acyltransferase (decarboxylating) | Octanoyl-ACP + Malonyl-acyl-carrierprotein- -> CO2 + 3-oxodecanoyl-acp + ACP | cytosol | 2.3.1.179, 2.3.1.180, 2.3.1.41 | LOJHAC_00635 or LOJHAC_00645 or LOJHAC_09090 or LOJHAC_15130 or LOJHAC_21745 or LOJHAC_21825 or LOJHAC_21850 or LOJHAC_17175 | -
(3R)-3-Hydroxydecanoyl-[acyl-carrier-protein]:NADP+ oxidoreductase | NADP + (R)-3-Hydroxydecanoyl-[acyl-carrier protein] <-> NADPH + H+ + 3-oxodecanoyl-acp | cytosol | 1.1.1.100, 2.3.1.85, 2.3.1.86 | LOJHAC_09085 or LOJHAC_09085 or LOJHAC_00640 or LOJHAC_21830 or LOJHAC_22935 | -
(3R)-3-Hydroxybutanoyl-[acyl-carrier-protein] hydro-lyase | (R)-3-Hydroxybutanoyl-[acyl-carrier protein] <-> H2O + But-2-enoyl-[acyl-carrier protein] | cytosol | 4.2.1.58 | LOJHAC_13585 | -
Butyryl-[acyl-carrier protein]:malonyl-CoA C-acyltransferase(decarboxylating, oxoacyl- and enoyl-reducing) | NADH + 2 H+ + But-2-enoyl-[acyl-carrier protein] -> NAD + Butyryl-ACP | cytosol | 1.3.1.9, 2.3.1.86 | LOJHAC_20355 | -
(3R)-3-Hydroxypalmitoyl-[acyl-carrier-protein] hydro-lyase | HMA <-> H2O + (2E)-Tetradecenoyl-[acp] | cytosol | 2.3.1.85, 2.3.1.86, 4.2.1.59 | LOJHAC_13585 | -
Tetradecanoyl-[acyl-carrier protein]:malonyl-CoA C-acyltransferase(decarboxylating, oxoacyl- and enoyl-reducing) | NADH + 2 H+ + (2E)-Tetradecenoyl-[acp] -> NAD + Myristoyl-ACP | cytosol | 1.3.1.9, 2.3.1.86 | LOJHAC_20355 | -
(3R)-3-Hydroxybutanoyl-[acyl-carrier-protein] hydro-lyase | D-3-Hydroxyhexanoyl-[acp] <-> H2O + (2E)-Hexenoyl-[acp] | cytosol | 2.3.1.85, 2.3.1.86, 4.2.1.58 | LOJHAC_13585 | -
Hexanoyl-[acyl-carrier protein]:malonyl-CoA C-acyltransferase(decarboxylating, oxoacyl- and enoyl-reducing) | NADH + H+ + (2E)-Hexenoyl-[acp] -> NAD + Hexanoyl-ACP | cytosol | 1.3.1.9, 2.3.1.86 | LOJHAC_20355 | -
(3R)-3-Hydroxybutanoyl-[acyl-carrier-protein] hydro-lyase | D-3-Hydroxydodecanoyl-[acp] <-> H2O + (2E)-Dodecenoyl-[acp] | cytosol | 2.3.1.85, 2.3.1.86, 4.2.1.58 | LOJHAC_13585 | -
Dodecanoyl-[acyl-carrier protein]:malonyl-CoA C-acyltransferase(decarboxylating, oxoacyl- and enoyl-reducing) | NADH + 2 H+ + (2E)-Dodecenoyl-[acp] -> NAD + Dodecanoyl-ACP | cytosol | 1.3.1.9, 2.3.1.86 | LOJHAC_20355 | -
Dodecanoyl-[acyl-carrier-protein] hydrolase | H2O + Dodecanoyl-ACP -> H+ + ddca + ACP | cytosol | 3.1.2.14, 3.1.2.21 | LOJHAC_13390 | -
Acetyl-CoA:carbon-dioxide ligase (ADP-forming) | ATP + Acetyl-CoA + H2CO3 -> ADP + Phosphate + H+ + Malonyl-CoA | cytosol | 6.4.1.2 | LOJHAC_00375 or LOJHAC_20600 or LOJHAC_00365 or LOJHAC_04620 or LOJHAC_20605 or LOJHAC_00365 or LOJHAC_04620 or LOJHAC_20605 | -
(3R)-3-Hydroxypalmitoyl-[acyl-carrier-protein] hydro-lyase | R-3-hydroxypalmitoyl-acyl-carrierprotein- <-> H2O + (2E)-Hexadecenoyl-[acp] | cytosol | 2.3.1.85, 2.3.1.86, 4.2.1.61 | LOJHAC_13585 | -
Hexadecanoyl-[acyl-carrier protein]:malonyl-CoA C-acyltransferase(decarboxylating, oxoacyl- and enoyl-reducing) | NADH + H+ + (2E)-Hexadecenoyl-[acp] -> NAD + hexadecanoyl-acp | cytosol | 1.3.1.9, 2.3.1.86 | LOJHAC_20355 | -
Oleoyl-[acyl-carrier-protein] hydrolase | H2O + hexadecanoyl-acp -> Palmitate + ACP | cytosol | 2.3.1.85, 3.1.2.14 | LOJHAC_13390 | -
Palmitate:CoA ligase (AMP-forming) | ATP + CoA + Palmitate -> PPi + AMP + H+ + Palmitoyl-CoA | cytosol | 6.2.1.3 | LOJHAC_00235 or LOJHAC_04830 or LOJHAC_09800 or LOJHAC_12075 or LOJHAC_12125 or LOJHAC_16785 or LOJHAC_16875 or LOJHAC_21840 or LOJHAC_22930 | -
(3R)-3-Hydroxybutanoyl-[acyl-carrier-protein] hydro-lyase | (R)-3-Hydroxydecanoyl-[acyl-carrier protein] <-> H2O + H+ + (2E)-Decenoyl-[acp] | cytosol | 2.3.1.85, 2.3.1.86, 4.2.1.58 | LOJHAC_13585 | -
Decanoyl-[acyl-carrier protein]:malonyl-CoA C-acyltransferase(decarboxylating, oxoacyl- and enoyl-reducing) | NADH + 2 H+ + (2E)-Decenoyl-[acp] -> NAD + Decanoyl-ACP | cytosol | 1.3.1.9, 2.3.1.86 | LOJHAC_20355 | -
fatty-acyl-ACP hydrolase | H2O + Decanoyl-ACP -> H+ + Decanoate + ACP | cytosol | 3.1.2.-, 3.1.2.14 | LOJHAC_13390 | -

Genes: LOJHAC_13585, LOJHAC_00635, LOJHAC_00645, LOJHAC_09090, LOJHAC_15130, LOJHAC_21745, LOJHAC_21825, LOJHAC_21850, LOJHAC_17175, LOJHAC_20355, LOJHAC_06085, LOJHAC_09085, LOJHAC_00640, LOJHAC_21830, LOJHAC_22935, LOJHAC_13390, LOJHAC_00630, LOJHAC_00655, LOJHAC_12080, LOJHAC_17170, LOJHAC_21740, LOJHAC_21760, LOJHAC_21820, LOJHAC_21845, LOJHAC_22925, LOJHAC_00235, LOJHAC_04830, LOJHAC_09800, LOJHAC_12075, LOJHAC_12125, LOJHAC_16785, LOJHAC_16875, LOJHAC_21840, LOJHAC_22930, LOJHAC_00375, LOJHAC_20600, LOJHAC_00365, LOJHAC_04620, LOJHAC_20605